Cell wall biosynthesis in Oribacterium sp. oral taxon 078
Subsystem of Oribacterium sp oral taxon 078 str F0262 (ModelSEED/AGORA2_models), a genome-scale metabolic model of Oribacterium sp. oral taxon 078. It holds 10 reactions and 6 genes.
The model file names no subsystems; reactions are grouped by the subsystem or pathway that their identifiers have in BiGG, VMH, KEGG or MetaCyc, so a group may be only a fragment of its pathway.

1. CDP-glycerol polyglycerophosphate glycerophosphotransferase
   N-Acetyl-beta-D-mannosaminyl-1,4-N-acetyl-D- glucosaminyldiphosphoundecaprenol + 45 CDPglycerol <-> 45 CMP + 45 H+ + Prenol-45n teichoic acid  (cytoplasm)
   MetaNetX MNXR28650

2. D-alanine-polyphosphoribitol ligase
   45 D-alanine + 45 ATP + Prenol-45n teichoic acid -> 45 AMP + 45 H2O + 45 Diphosphate + Prenol-45n teichoic acid-alanine substituted  (cytoplasm)
   MetaNetX MNXR28649

3. Teichoic acid D-alanine substituted export
   Peptidoglycan polymer (n-1 subunits) + Prenol-45n teichoic acid-alanine substituted <-> glycerol teichoic acid (n=45), linked, D-ala substituted + Undecaprenyl phosphate  (cytoplasm)
   Genes: GCWU000341_RS08015 and GCWU000341_RS11485
   MetaNetX MNXR28654

4. Teichoic acid glucose substituted export
   Peptidoglycan polymer (n-1 subunits) + Prenol-45n teichoic acid-glucose substituted <-> glycerol teichoic acid (n=45), linked, glucose substituted + Undecaprenyl phosphate  (cytoplasm)
   Genes: GCWU000341_RS11485 and GCWU000341_RS08015
   MetaNetX MNXR28653

5. Teichoic acid unsubstituted export
   Peptidoglycan polymer (n-1 subunits) + Prenol-45n teichoic acid <-> glycerol teichoic acid (n=45), linked, unsubstituted + Undecaprenyl phosphate  (cytoplasm)
   Genes: GCWU000341_RS11485 and GCWU000341_RS08015
   MetaNetX MNXR28652

6. Polyglycerol-phosphate alpha-glucosyltransferase
   Prenol-45n teichoic acid + 45 UDPglucose <-> 45 H+ + Prenol-45n teichoic acid-glucose substituted + 45 UDP  (cytoplasm)
   MetaNetX MNXR80491

7. Hexadecanoyl(palmitoyl)-glycerol-3-phosphate O-acyltransferase
   Glycerol 3-phosphate + fa6coa,Iso-C16:0 CoA Isohexadecanoyl-CoA <-> 1-hexadecanoyl-sn-glycerol 3-phosphate + CoA  (cytoplasm)
   Genes: GCWU000341_RS10255 and GCWU000341_RS05110
   MetaNetX MNXR80496

8. Peptidoglycan subunit synthesis
   Peptidoglycan polymer (n-1 subunits) + H+ + Undecaprenyl-diphospho-N-acetylmuramoyl-(N-acetylglucosamine)-L-ala-D-glu-meso-2,6-diaminopimeloyl-D-ala-D-ala -> Peptidoglycan polymer (n subunits) + CO2 + Undecaprenyl diphosphate  (cytoplasm)
   Genes: GCWU000341_RS00705 or GCWU000341_RS07115
   MetaNetX MNXR67415

9. Tetradecanoyl-CoA(myristoyl)-glycerol-3-phosphate O-acyltransferase
   Glycerol 3-phosphate + Tetradecanoyl-CoA (n-C14:0CoA) <-> 1-tetradecanoyl-sn-glycerol 3-phosphate + CoA  (cytoplasm)
   Genes: GCWU000341_RS05110 and GCWU000341_RS10255
   MetaNetX MNXR28660

10. Minor teichoic acid synthesis (n=30)
   H2O + 30 UDP-N-acetyl-D-galactosamine(2-) + 30 UDPglucose <-> minor teichoic acid (acetylgalactosamine glucose phosphate, n=30) + 30 UDP + 30 UMP  (cytoplasm)
   MetaNetX MNXR84311

Genes: GCWU000341_RS10255, GCWU000341_RS05110, GCWU000341_RS00705, GCWU000341_RS07115, GCWU000341_RS08015, GCWU000341_RS11485